# Metabolic pathways - Helicobacter pylori B38 (part 4 of 4)
KEGG pathway hpb01100
Organism: Helicobacter pylori B38 (Prokaryotes > Bacteria > Campylobacterota > Helicobacter)
Derived from the reference map by orthology, which does not show that the pathway is active here.
Only part of this genome's gene assignments is listed here.

[Further reactions]
- L-Cysteate <=> 3-Sulfopyruvate. L-Cysteate + 2-Oxoglutarate <=> 3-Sulfopyruvate + L-Glutamate (R02433, EC 2.6.1.1). Catalysed by aspartate aminotransferase: aspB.
- D-Alanine <=> D-Alanyl-D-alanine. ATP + 2 D-Alanine <=> ADP + Orthophosphate + D-Alanyl-D-alanine (R01150, EC 6.3.2.4). Catalysed by D-alanine-D-alanine ligase: ddlA (HELPY_0629).
- 3-Sulfinylpyruvate <=> 3-Sulfino-L-alanine. 3-Sulfino-L-alanine + 2-Oxoglutarate <=> 3-Sulfinylpyruvate + L-Glutamate (R02619, EC 2.6.1.1). Catalysed by aspartate aminotransferase: aspB.
- L-Cysteine + [Enzyme]-cysteine <=> [Enzyme]-S-sulfanylcysteine. [Enzyme]-cysteine + L-Cysteine <=> [Enzyme]-S-sulfanylcysteine + L-Alanine (R07460, EC 2.8.1.7). Catalysed by cysteine desulfurase: nifS (HELPY_0224).
- Mercaptopyruvate <=> L-Cysteine. L-Cysteine + 2-Oxoglutarate <=> Mercaptopyruvate + Glutamate (R00896, EC 2.6.1.1). Catalysed by aspartate aminotransferase: aspB.
- 2-Phenylacetamide <=> Phenylacetic acid. 2-Phenylacetamide + H2O <=> Phenylacetic acid + Ammonia (R02540, EC 3.5.1.4). Catalysed by amidase: amiE (HELPY_0300).
- GTP <=> Guanosine 3'-diphosphate 5'-triphosphate. ATP + GTP <=> AMP + Guanosine 3'-diphosphate 5'-triphosphate (R00429, EC 2.7.6.5). Catalysed by GTP diphosphokinase / guanosine-3',5'-bis(diphosphate) 3'-diphosphatase: spoT (HELPY_0589).
- Guanosine 3'-diphosphate 5'-triphosphate <=> Guanosine 3',5'-bis(diphosphate). Guanosine 3'-diphosphate 5'-triphosphate + H2O <=> Guanosine 3',5'-bis(diphosphate) + Orthophosphate (R03409, EC 3.6.1.11, 3.6.1.40). Catalysed by exopolyphosphatase / guanosine-5'-triphosphate,3'-diphosphate pyrophosphatase: gppA (HELPY_0284).
- Guanosine 3',5'-bis(diphosphate) <=> GDP. Guanosine 3',5'-bis(diphosphate) + H2O <=> GDP + Diphosphate (R00336, EC 3.1.7.2). Catalysed by GTP diphosphokinase / guanosine-3',5'-bis(diphosphate) 3'-diphosphatase: spoT.
- Xanthosine 5'-phosphate <=> Xanthosine. Xanthosine 5'-phosphate + H2O <=> Xanthosine + Orthophosphate (R02719, EC 3.1.3.5). Catalysed by 5'/3'-nucleotidase: surE.
- Xanthosine <=> Xanthine. Xanthosine + Orthophosphate <=> Xanthine + alpha-D-Ribose 1-phosphate (R02297, EC 2.4.2.1). Catalysed by purine-nucleoside phosphorylase: deoD.
- Deoxyguanosine <=> dGMP. dGMP + H2O <=> Deoxyguanosine + Orthophosphate (R01968, EC 3.1.3.5). Catalysed by 5'/3'-nucleotidase: surE.
- Deoxyguanosine <=> Guanine. Deoxyguanosine + Orthophosphate <=> Guanine + 2-Deoxy-D-ribose 1-phosphate (R01969, EC 2.4.2.1). Catalysed by purine-nucleoside phosphorylase: deoD.
- Tetrahydrofolate <=> 10-Formyltetrahydrofolate. 10-Formyltetrahydrofolate + H2O <=> Formate + Tetrahydrofolate (R00944, EC 3.5.1.10). Catalysed by formyltetrahydrofolate deformylase: purU (HELPY_1403).
- Tetrahydrofolate <=> 10-Formyltetrahydrofolate. L-Methionyl-tRNA + 10-Formyltetrahydrofolate <=> Tetrahydrofolate + N-Formylmethionyl-tRNA (R03940, EC 2.1.2.9). Catalysed by methionyl-tRNA formyltransferase: fmt (HELPY_1113).
- Adenosine <=> Adenine. Adenosine + Orthophosphate <=> Adenine + alpha-D-Ribose 1-phosphate (R01561, EC 2.4.2.1). Catalysed by purine-nucleoside phosphorylase: deoD.
- AMP <=> Adenine. AMP + Diphosphate <=> Adenine + 5-Phospho-alpha-D-ribose 1-diphosphate (R00190, EC 2.4.2.7). Catalysed by adenine phosphoribosyltransferase: apt (HELPY_0804).
- dADP <=> dAMP. ATP + dAMP <=> ADP + dADP (R01547, EC 2.7.4.3). Catalysed by adenylate kinase: adk.
- dAMP <=> Deoxyadenosine. dAMP + H2O <=> Deoxyadenosine + Orthophosphate (R02088, EC 3.1.3.5). Catalysed by 5'/3'-nucleotidase: surE.
- Deoxyadenosine <=> Adenine. Deoxyadenosine + Orthophosphate <=> Adenine + 2-Deoxy-D-ribose 1-phosphate (R02557, EC 2.4.2.1). Catalysed by purine-nucleoside phosphorylase: deoD.
- 1-(5'-Phosphoribosyl)-5-amino-4-imidazolecarboxamide <=> 5-Amino-4-imidazolecarboxyamide. 1-(5'-Phosphoribosyl)-5-amino-4-imidazolecarboxamide + Diphosphate <=> 5-Amino-4-imidazolecarboxyamide + 5-Phospho-alpha-D-ribose 1-diphosphate (R04378, EC 2.4.2.7). Catalysed by adenine phosphoribosyltransferase: apt.
- Hypoxanthine <=> Deoxyinosine. Deoxyinosine + Orthophosphate <=> Hypoxanthine + 2-Deoxy-D-ribose 1-phosphate (R02748, EC 2.4.2.1). Catalysed by purine-nucleoside phosphorylase: deoD.
- IMP <=> GMP. IMP + Ammonia + NADP+ <=> GMP + NADPH + H+ (R01134, EC 1.7.1.7). Catalysed by GMP reductase: guaC (HELPY_0500).
- Dimethylallyl diphosphate <=> tRNA containing 6-isopentenyladenosine. Dimethylallyl diphosphate + tRNA adenine <=> Diphosphate + tRNA containing 6-isopentenyladenosine (R01122, EC 2.5.1.75). Catalysed by tRNA dimethylallyltransferase: miaA (HELPY_1383).
- 2-Oxobutanoate <=> Propanoyl-CoA. 2 Oxidized ferredoxin + 2-Oxobutanoate + CoA <=> 2 Reduced ferredoxin + Propanoyl-CoA + CO2 + 2 H+ (R01199, EC 1.2.7.1). Catalysed by pyruvate ferredoxin oxidoreductase alpha subunit: porA; pyruvate ferredoxin oxidoreductase beta subunit: porB; pyruvate ferredoxin oxidoreductase delta subunit: porD; pyruvate ferredoxin oxidoreductase gamma subunit: porG.
- D-Fructose 1-phosphate <=> Glycerone phosphate. D-Fructose 1-phosphate <=> Glycerone phosphate + D-Glyceraldehyde (R02568, EC 4.1.2.13). Catalysed by fructose-bisphosphate aldolase, class II: fba.
- beta-D-Glucose <=> beta-D-Glucose 6-phosphate. ATP + beta-D-Glucose <=> ADP + beta-D-Glucose 6-phosphate (R01600, EC 2.7.1.2). Catalysed by glucokinase: glk.
- CMP <=> Cytidine. CMP + H2O <=> Cytidine + Orthophosphate (R00511, EC 3.1.3.5). Catalysed by 5'/3'-nucleotidase: surE.
- dCTP <=> dUTP. dCTP + H2O <=> dUTP + Ammonia (R02325, EC 3.5.4.13). Catalysed by dCTP deaminase: dcd (HELPY_1053).
- dUDP <=> dUMP. ATP + dUMP <=> ADP + dUDP (R02098, EC 2.7.4.9). Catalysed by dTMP kinase: tmK.
- L-Serine <=> Dehydroalanine. L-Serine <=> Dehydroalanine + H2O (R00590, EC 4.3.1.17). Catalysed by L-serine dehydratase: sdaA.
- L-Serine <=> 5,10-Methylenetetrahydromethanopterin. L-Serine + 5,6,7,8-Tetrahydromethanopterin <=> 5,10-Methylenetetrahydromethanopterin + Glycine + H2O (R09099, EC 2.1.2.1). Catalysed by glycine hydroxymethyltransferase: glyA.
- Uroporphyrinogen I <=> Coproporphyrinogen I. Uroporphyrinogen I <=> Coproporphyrinogen I + 4 CO2 (R04972, EC 4.1.1.37). Catalysed by uroporphyrinogen decarboxylase: hemE.
- Hydroxyproline <=> L-1-Pyrroline-3-hydroxy-5-carboxylate. Hydroxyproline + NAD+ <=> L-1-Pyrroline-3-hydroxy-5-carboxylate + NADH + H+ (R03291, EC 1.5.1.2). Catalysed by pyrroline-5-carboxylate reductase: proC.
- Hydroxyproline <=> L-1-Pyrroline-3-hydroxy-5-carboxylate. Hydroxyproline + NADP+ <=> L-1-Pyrroline-3-hydroxy-5-carboxylate + NADPH + H+ (R03293, EC 1.5.1.2). Catalysed by pyrroline-5-carboxylate reductase: proC.
- alpha-D-Ribose 1-phosphate <=> D-Ribose 5-phosphate (R01057, EC 5.4.2.2, 5.4.2.7). Catalysed by phosphopentomutase: deoB (HELPY_1152); phosphomannomutase / phosphoglucomutase: HELPY_1252.
- UMP <=> Uridine. UMP + H2O <=> Uridine + Orthophosphate (R00963, EC 3.1.3.5). Catalysed by 5'/3'-nucleotidase: surE.
- Thiamin diphosphate <=> Thiamin triphosphate. Thiamin diphosphate + ADP <=> Thiamin triphosphate + AMP (R11319, EC 2.7.4.3). Catalysed by adenylate kinase: adk.
- 2-Polyprenyl-6-methoxy-1,4-benzoquinone <=> 2-Polyprenyl-3-methyl-6-methoxy-1,4-benzoquinone. 2-Polyprenyl-6-methoxy-1,4-benzoquinone + S-Adenosyl-L-methionine <=> 2-Polyprenyl-3-methyl-6-methoxy-1,4-benzoquinone + S-Adenosyl-L-homocysteine (R08774). Catalysed by demethylmenaquinone methyltransferase / 2-methoxy-6-polyprenyl-1,4-benzoquinol methylase: ubiE.
- meso-2,6-Diaminoheptanedioate <=> UDP-N-acetylmuramoyl-L-alanyl-gamma-D-glutamyl-meso-2,6-diaminopimelate. ATP + UDP-N-acetylmuramoyl-L-alanyl-D-glutamate + meso-2,6-Diaminoheptanedioate <=> ADP + Orthophosphate + UDP-N-acetylmuramoyl-L-alanyl-gamma-D-glutamyl-meso-2,6-diaminopimelate (R02788, EC 6.3.2.13). Catalysed by UDP-N-acetylmuramoyl-L-alanyl-D-glutamate--2,6-diaminopimelate ligase: murE (HELPY_1467).
- UDP-N-acetylmuramoyl-L-alanyl-gamma-D-glutamyl-meso-2,6-diaminopimelate <=> UDP-N-acetylmuramoyl-L-alanyl-D-glutamyl-6-carboxy-L-lysyl-D-alanyl-D-alanine. ATP + UDP-N-acetylmuramoyl-L-alanyl-gamma-D-glutamyl-meso-2,6-diaminopimelate + D-Alanyl-D-alanine <=> ADP + Orthophosphate + UDP-N-acetylmuramoyl-L-alanyl-D-glutamyl-6-carboxy-L-lysyl-D-alanyl-D-alanine (R04617, EC 6.3.2.10). Catalysed by UDP-N-acetylmuramoyl-tripeptide--D-alanyl-D-alanine ligase: murF (HELPY_0627).
- UDP-N-acetylmuramoyl-L-alanyl-D-glutamyl-6-carboxy-L-lysyl-D-alanyl-D-alanine <=> Undecaprenyl-diphospho-N-acetylmuramoyl-L-alanyl-D-glutamyl-meso-2,6-diaminopimeloyl-D-alanyl-D-alanine. UDP-N-acetylmuramoyl-L-alanyl-D-glutamyl-6-carboxy-L-lysyl-D-alanyl-D-alanine + di-trans,poly-cis-Undecaprenyl phosphate <=> UMP + Undecaprenyl-diphospho-N-acetylmuramoyl-L-alanyl-D-glutamyl-meso-2,6-diaminopimeloyl-D-alanyl-D-alanine (R05630, EC 2.7.8.13). Catalysed by phospho-N-acetylmuramoyl-pentapeptide-transferase: mraY (HELPY_0860).
- Undecaprenyl-diphospho-N-acetylmuramoyl-L-alanyl-D-glutamyl-meso-2,6-diaminopimeloyl-D-alanyl-D-alanine <=> Undecaprenyl-diphospho-N-acetylmuramoyl-(N-acetylglucosamine)-L-alanyl-D-glutamyl-meso-2,6-diaminopimeloyl-D-alanyl-D-alanine. Undecaprenyl-diphospho-N-acetylmuramoyl-L-alanyl-D-glutamyl-meso-2,6-diaminopimeloyl-D-alanyl-D-alanine + UDP-N-acetyl-alpha-D-glucosamine <=> Undecaprenyl-diphospho-N-acetylmuramoyl-(N-acetylglucosamine)-L-alanyl-D-glutamyl-meso-2,6-diaminopimeloyl-D-alanyl-D-alanine + UDP (R05032, EC 2.4.1.227). Catalysed by UDP-N-acetylglucosamine--N-acetylmuramyl-(pentapeptide) pyrophosphoryl-undecaprenol N-acetylglucosamine transferase: murG (HELPY_1129).
- (Indol-3-yl)acetamide <=> Indole-3-acetate. (Indol-3-yl)acetamide + H2O <=> Indole-3-acetate + Ammonia (R03096, EC 3.5.1.4). Catalysed by amidase: amiE.
- 3-Hydroxyanthranilate <=> Cinnavalininate. 2 3-Hydroxyanthranilate + 4 Oxygen <=> Cinnavalininate + 2 Superoxide + 2 Hydrogen peroxide + 2 H+ (R02670, EC 1.11.1.6). Catalysed by catalase: HELPY_0468, katA (HELPY_0477).
- Nicotinate D-ribonucleotide <=> Nicotinate D-ribonucleoside. Nicotinate D-ribonucleotide + H2O <=> Nicotinate D-ribonucleoside + Orthophosphate (R03346, EC 3.1.3.5). Catalysed by 5'/3'-nucleotidase: surE.
- Nicotinate D-ribonucleoside <=> Nicotinate. Nicotinate D-ribonucleoside + Orthophosphate <=> Nicotinate + alpha-D-Ribose 1-phosphate + H+ (R02295, EC 2.4.2.1). Catalysed by purine-nucleoside phosphorylase: deoD.
- NAD+ <=> NADP+. ATP + NAD+ <=> ADP + NADP+ (R00104, EC 2.7.1.23). Catalysed by NAD+ kinase: ppnK (HELPY_1516).
- dGDP <=> dGMP. ATP + dGMP <=> ADP + dGDP (R02090, EC 2.7.4.8). Catalysed by guanylate kinase: gmk.
- L-Alanine <=> Pyruvate. L-Alanine + NAD+ + H2O <=> Pyruvate + Ammonia + NADH + H+ (R00396, EC 1.4.1.1). Catalysed by alanine dehydrogenase: ald (HELPY_1513).
- L-Alanine <=> D-Alanine (R00401, EC 5.1.1.1). Catalysed by alanine racemase: alr (HELPY_0927).
- 4-Guanidinobutanamide <=> 4-Guanidinobutanoate. 4-Guanidinobutanamide + H2O <=> 4-Guanidinobutanoate + Ammonia (R03180, EC 3.5.1.4). Catalysed by amidase: amiE.
- Indole <=> L-Tryptophan. L-Serine + Indole <=> L-Tryptophan + H2O (R00674, EC 4.2.1.20). Catalysed by tryptophan synthase alpha chain: trpA; tryptophan synthase beta chain: trpB.
- O-Phospho-L-serine <=> L-Cysteine. O-Phospho-L-serine + Hydrogen sulfide <=> L-Cysteine + Orthophosphate (R07274, EC 2.5.1.47). Catalysed by cysteine synthase: cysK.
- Thymidine <=> dTMP. dTMP + H2O <=> Thymidine + Orthophosphate (R01569, EC 3.1.3.5). Catalysed by 5'/3'-nucleotidase: surE.
- 7,8-Diaminononanoate <=> 8-Amino-7-(carboxyamino)nonanoate. 7,8-Diaminononanoate + CO2 <=> 8-Amino-7-(carboxyamino)nonanoate (R12933, EC 6.3.3.3). Catalysed by dethiobiotin synthetase: bioD.
- Biotin <=> Biotinyl-5'-AMP. ATP + Biotin <=> Diphosphate + Biotinyl-5'-AMP (R01074, EC 6.3.4.15). Catalysed by BirA family transcriptional regulator, biotin operon repressor / biotin---[acetyl-CoA-carboxylase] ligase: birA (HELPY_1112).
- Biotinyl-5'-AMP <=> Holo-[carboxylase]. Biotinyl-5'-AMP + Apo-[carboxylase] <=> AMP + Holo-[carboxylase] (R05145, EC 6.3.4.15). Catalysed by BirA family transcriptional regulator, biotin operon repressor / biotin---[acetyl-CoA-carboxylase] ligase: birA.
- Urea <=> HCO3-. Urea + 2 H2O <=> HCO3- + 2 Ammonia (R13420, EC 3.5.1.5). Catalysed by urease subunit alpha: ureB (HELPY_0068); urease subunit gamma/beta: ureA (HELPY_0069).
- HCO3- <=> CO2. HCO3- + H+ <=> CO2 + H2O (R10092, EC 4.2.1.1). Catalysed by carbonic anhydrase: icfA (HELPY_0004); carbonic anhydrase: cah (HELPY_1159).
- Trimethylamine <=> Trimethylamine N-oxide. Trimethylamine + 2 Ferricytochrome c + H2O <=> Trimethylamine N-oxide + 2 Ferrocytochrome c + 2 H+ (R02560, EC 1.7.2.3). Catalysed by trimethylamine-N-oxide reductase (cytochrome c): bisC (HELPY_1018).
- Molybdoenzyme molybdenum cofactor <=> Guanylyl molybdenum cofactor. Molybdoenzyme molybdenum cofactor + GTP <=> Guanylyl molybdenum cofactor + Diphosphate (R11581, EC 2.7.7.77). Catalysed by molybdenum cofactor guanylyltransferase: mobA (HELPY_0595).
- Propanoate <=> Propanoyl-CoA. ATP + Propanoate + CoA <=> AMP + Diphosphate + Propanoyl-CoA (R00925, EC 6.2.1.1). Catalysed by acetyl-CoA synthetase: acs.
- N-Carbamoylputrescine <=> Putrescine. N-Carbamoylputrescine + H2O <=> Putrescine + CO2 + Ammonia (R01152, EC 3.5.1.53). Catalysed by N-carbamoylputrescine amidase: HELPY_0608.
- N1-[(S)-3-amino-3-carboxypropyl]agmatine <=> N1-(3-Aminopropyl)agmatine. N1-[(S)-3-amino-3-carboxypropyl]agmatine <=> N1-(3-Aminopropyl)agmatine + CO2 (R13284, EC 4.1.1.127). Catalysed by carboxyaminopropylagmatine decarboxylase: nspC (HELPY_0018).
- L-Glutamate 5-semialdehyde <=> L-Glutamate. L-Glutamate 5-semialdehyde + NAD+ + H2O <=> L-Glutamate + NADH + H+ (R00245, EC 1.2.1.88). Catalysed by RHH-type transcriptional regulator, proline utilization regulon repressor / proline dehydrogenase / delta 1-pyrroline-5-carboxylate dehydrogenase: putA.
- sn-Glycerol 3-phosphate <=> Glycerone phosphate. sn-Glycerol 3-phosphate + NAD+ <=> Glycerone phosphate + NADH + H+ (R00842, EC 1.1.1.94). Catalysed by glycerol-3-phosphate dehydrogenase (NAD(P)+): gpsA (HELPY_0947).
- sn-Glycerol 3-phosphate <=> Glycerone phosphate. sn-Glycerol 3-phosphate + NADP+ <=> Glycerone phosphate + NADPH + H+ (R00844, EC 1.1.1.94). Catalysed by glycerol-3-phosphate dehydrogenase (NAD(P)+): gpsA.
- 1,2-Diacyl-sn-glycerol <=> Phosphatidate. ATP + 1,2-Diacyl-sn-glycerol <=> ADP + Phosphatidate (R02240, EC 2.7.1.107). Catalysed by diacylglycerol kinase (ATP): dgkA (HELPY_0669).
- CDP-diacylglycerol <=> Phosphatidylglycerophosphate. CDP-diacylglycerol + sn-Glycerol 3-phosphate <=> CMP + Phosphatidylglycerophosphate (R01801, EC 2.7.8.5). Catalysed by CDP-diacylglycerol---glycerol-3-phosphate 3-phosphatidyltransferase: pgsA (HELPY_0437).
- Phosphatidylglycerophosphate <=> Phosphatidylglycerol. Phosphatidylglycerophosphate + H2O <=> Phosphatidylglycerol + Orthophosphate (R02029, EC 3.1.3.27). Catalysed by phosphatidylglycerophosphatase A: pgpA (HELPY_0630).
- D-Glucose 6-phosphate <=> D-Glucose. ATP + D-Glucose <=> ADP + D-Glucose 6-phosphate (R00299, EC 2.7.1.2). Catalysed by glucokinase: glk.
- D-Glucose 6-phosphate <=> D-Fructose 6-phosphate (R00771, EC 5.3.1.9). Catalysed by glucose-6-phosphate isomerase: pgi.
- Glutathione <=> Cys-Gly. Glutathione + H2O <=> Cys-Gly + L-Glutamate (R00494, EC 3.4.19.13). Catalysed by gamma-glutamyltranspeptidase / glutathione hydrolase: ggt (HELPY_1090).
- Cys-Gly <=> Glycine + L-Cysteine. Cys-Gly + H2O <=> L-Cysteine + Glycine (R00899, EC 3.4.11.1). Catalysed by leucyl aminopeptidase: pepA (HELPY_0806).
- Glutathione <=> (5-L-Glutamyl)-L-amino acid. Glutathione + L-Amino acid <=> Cys-Gly + (5-L-Glutamyl)-L-amino acid (R01262, EC 2.3.2.2). Catalysed by gamma-glutamyltranspeptidase / glutathione hydrolase: ggt.
- R-S-Glutathione <=> R-S-Cysteinylglycine. R-S-Glutathione + H2O <=> R-S-Cysteinylglycine + L-Glutamate (R03916, EC 2.3.2.2). Catalysed by gamma-glutamyltranspeptidase / glutathione hydrolase: ggt.
- R-S-Cysteinylglycine <=> S-Substituted L-cysteine. R-S-Cysteinylglycine + H2O <=> S-Substituted L-cysteine + Glycine (R04951, EC 3.4.11.1). Catalysed by leucyl aminopeptidase: pepA.
- L-Fuculose 1-phosphate <=> Glycerone phosphate. L-Fuculose 1-phosphate <=> Glycerone phosphate + (S)-Lactaldehyde (R02262, EC 4.1.2.17). Catalysed by L-fuculose-phosphate aldolase: HELPY_0112.
- 4-Hydroxy-2-oxoglutarate <=> Glyoxylate. 4-Hydroxy-2-oxoglutarate <=> Pyruvate + Glyoxylate (R00470, EC 4.1.3.42). Catalysed by 2-dehydro-3-deoxyphosphogluconate aldolase / (4S)-4-hydroxy-2-oxoglutarate aldolase: eda.
- L-Asparagine <=> L-Aspartate. L-Asparagine + H2O <=> L-Aspartate + Ammonia (R00485, EC 3.5.1.1). Catalysed by L-asparaginase: ansB (HELPY_0644).
- ITP <=> IDP. ATP + IDP <=> ADP + ITP (R00722, EC 2.7.4.6). Catalysed by nucleoside-diphosphate kinase: ndk.
- Ethanol <=> Acetaldehyde. Ethanol + NADP+ <=> Acetaldehyde + NADPH + H+ (R00746, EC 1.1.1.2). Catalysed by alcohol dehydrogenase (NADP+): HELPY_1073.
- 2-Oxosuccinamate <=> Oxaloacetate. 2-Oxosuccinamate + H2O <=> Oxaloacetate + Ammonia (R00348, EC 3.5.1.3). Catalysed by omega-amidase: HELPY_0316.
- Acyl-[acyl-carrier protein] <=> trans-2,3-Dehydroacyl-[acyl-carrier protein]. Acyl-[acyl-carrier protein] + NADP+ <=> trans-2,3-Dehydroacyl-[acyl-carrier protein] + NADPH + H+ (R01404, EC 1.3.1.10). Catalysed by enoyl-[acyl-carrier protein] reductase I: HELPY_0198.
- Deoxycytidine <=> dCMP. dCMP + H2O <=> Deoxycytidine + Orthophosphate (R01664, EC 3.1.3.5). Catalysed by 5'/3'-nucleotidase: surE.
- Nicotinamide-beta-riboside <=> Nicotinamide. Nicotinamide-beta-riboside + Orthophosphate <=> Nicotinamide + alpha-D-Ribose 1-phosphate (R02294, EC 2.4.2.1). Catalysed by purine-nucleoside phosphorylase: deoD.
- Nicotinamide-beta-riboside <=> Nicotinamide D-ribonucleotide. Nicotinamide D-ribonucleotide + H2O <=> Nicotinamide-beta-riboside + Orthophosphate (R02323, EC 3.1.3.5). Catalysed by 5'/3'-nucleotidase: surE.
- Deoxyuridine <=> dUMP. dUMP + H2O <=> Deoxyuridine + Orthophosphate (R02102, EC 3.1.3.5). Catalysed by 5'/3'-nucleotidase: surE.
- Deoxyuridine <=> Uracil. Deoxyuridine + Orthophosphate <=> Uracil + 2-Deoxy-D-ribose 1-phosphate (R02484, EC 2.4.2.1). Catalysed by purine-nucleoside phosphorylase: deoD.
- beta-D-Fructose 6-phosphate <=> alpha-D-Glucose 6-phosphate. alpha-D-Glucose 6-phosphate <=> beta-D-Fructose 6-phosphate (R02740, EC 5.3.1.9). Catalysed by glucose-6-phosphate isomerase: pgi.
- 2-Deoxy-D-ribose 1-phosphate <=> 2-Deoxy-D-ribose 5-phosphate (R02749, EC 5.4.2.7). Catalysed by phosphopentomutase: deoB.
- 3-Oxoacyl-[acyl-carrier protein] <=> (3R)-3-Hydroxyacyl-[acyl-carrier protein]. (3R)-3-Hydroxyacyl-[acyl-carrier protein] + NADP+ <=> 3-Oxoacyl-[acyl-carrier protein] + NADPH + H+ (R02767, EC 1.1.1.100). Catalysed by 3-oxoacyl-[acyl-carrier protein] reductase: fabG.
- (3R)-3-Hydroxyacyl-[acyl-carrier protein] <=> trans-2,3-Dehydroacyl-[acyl-carrier protein]. (3R)-3-Hydroxyacyl-[acyl-carrier protein] <=> trans-2,3-Dehydroacyl-[acyl-carrier protein] + H2O (R10208, EC 4.2.1.59). Catalysed by 3-hydroxyacyl-[acyl-carrier-protein] dehydratase: fabZ.
- UDP-N-acetylmuramoyl-L-alanine <=> UDP-N-acetylmuramoyl-L-alanyl-D-glutamate. ATP + UDP-N-acetylmuramoyl-L-alanine + D-Glutamate <=> ADP + Orthophosphate + UDP-N-acetylmuramoyl-L-alanyl-D-glutamate (R02783, EC 6.3.2.9). Catalysed by UDP-N-acetylmuramoylalanine--D-glutamate ligase: murD (HELPY_0859).
- UDP-N-acetylmuramoyl-L-alanyl-gamma-D-glutamyl-L-lysine <=> UDPMurNAc(oyl-L-Ala-D-gamma-Glu-L-Lys-D-Ala-D-Ala). ATP + UDP-N-acetylmuramoyl-L-alanyl-gamma-D-glutamyl-L-lysine + D-Alanyl-D-alanine <=> ADP + Orthophosphate + UDPMurNAc(oyl-L-Ala-D-gamma-Glu-L-Lys-D-Ala-D-Ala) (R04573, EC 6.3.2.10). Catalysed by UDP-N-acetylmuramoyl-tripeptide--D-alanyl-D-alanine ligase: murF.
- UDPMurNAc(oyl-L-Ala-D-gamma-Glu-L-Lys-D-Ala-D-Ala) <=> MurAc(oyl-L-Ala-D-gamma-Glu-L-Lys-D-Ala-D-Ala)-diphospho-undecaprenol. UDPMurNAc(oyl-L-Ala-D-gamma-Glu-L-Lys-D-Ala-D-Ala) + di-trans,poly-cis-Undecaprenyl phosphate <=> UMP + MurAc(oyl-L-Ala-D-gamma-Glu-L-Lys-D-Ala-D-Ala)-diphospho-undecaprenol (R05629, EC 2.7.8.13). Catalysed by phospho-N-acetylmuramoyl-pentapeptide-transferase: mraY.
- MurAc(oyl-L-Ala-D-gamma-Glu-L-Lys-D-Ala-D-Ala)-diphospho-undecaprenol <=> Undecaprenyl-diphospho-N-acetylmuramoyl-(N-acetylglucosamine)-L-alanyl-gamma-D-glutamyl-L-lysyl-D-alanyl-D-alanine. MurAc(oyl-L-Ala-D-gamma-Glu-L-Lys-D-Ala-D-Ala)-diphospho-undecaprenol + UDP-N-acetyl-alpha-D-glucosamine <=> Undecaprenyl-diphospho-N-acetylmuramoyl-(N-acetylglucosamine)-L-alanyl-gamma-D-glutamyl-L-lysyl-D-alanyl-D-alanine + UDP (R05662, EC 2.4.1.227). Catalysed by UDP-N-acetylglucosamine--N-acetylmuramyl-(pentapeptide) pyrophosphoryl-undecaprenol N-acetylglucosamine transferase: murG.
- UDP-N-acetylmuramoyl-L-alanine <=> UDP-N-acetylmuramate. ATP + UDP-N-acetylmuramate + L-Alanine <=> ADP + Orthophosphate + UDP-N-acetylmuramoyl-L-alanine (R03193, EC 6.3.2.8). Catalysed by UDP-N-acetylmuramate--alanine ligase: murC (HELPY_0748).
- 2',3'-Cyclic AMP <=> 3'-AMP. 2',3'-Cyclic AMP + H2O <=> 3'-AMP (R03537, EC 3.1.4.16). Catalysed by 2',3'-cyclic-nucleotide 2'-phosphodiesterase / 3'-nucleotidase: cpdB (HELPY_0102).
- 3'-AMP <=> Adenosine. 3'-AMP + H2O <=> Adenosine + Orthophosphate (R01562, EC 3.1.3.6). Catalysed by 2',3'-cyclic-nucleotide 2'-phosphodiesterase / 3'-nucleotidase: cpdB; 5'/3'-nucleotidase: surE.
- 2',3'-Cyclic UMP <=> 3'-UMP. 2',3'-Cyclic UMP + H2O <=> 3'-UMP (R03538, EC 3.1.4.16). Catalysed by 2',3'-cyclic-nucleotide 2'-phosphodiesterase / 3'-nucleotidase: cpdB.
- 3'-UMP <=> Uridine. 3'-UMP + H2O <=> Uridine + Orthophosphate (R01877, EC 3.1.3.6). Catalysed by 2',3'-cyclic-nucleotide 2'-phosphodiesterase / 3'-nucleotidase: cpdB; 5'/3'-nucleotidase: surE.
- Carbamate <=> Carbamoyl phosphate. ATP + Carbamate <=> ADP + Carbamoyl phosphate (R01395, EC 6.3.5.5). Catalysed by carbamoyl-phosphate synthase large subunit: pyrAb; carbamoyl-phosphate synthase small subunit: carA.
- D-Allose 6-phosphate <=> D-Allulose 6-phosphate (R09030, EC 5.3.1.6). Catalysed by ribose 5-phosphate isomerase B: rpi.
- Selenophosphoric acid <=> L-Selenocysteinyl-tRNA(Sec). L-Seryl-tRNA(Sec) + Selenophosphoric acid <=> L-Selenocysteinyl-tRNA(Sec) + Orthophosphate (R08219, EC 2.9.1.1). Catalysed by L-seryl-tRNA(Ser) seleniumtransferase: selA (HELPY_1486).
- Glutaminyl-tRNA <=> L-Glutamyl-tRNA(Gln). Glutaminyl-tRNA + L-Glutamate + Orthophosphate + ADP <=> L-Glutamyl-tRNA(Gln) + L-Glutamine + ATP + H2O (R03905, EC 6.3.5.7). Catalysed by aspartyl-tRNA(Asn)/glutamyl-tRNA(Gln) amidotransferase subunit A: gatA (HELPY_0524); aspartyl-tRNA(Asn)/glutamyl-tRNA(Gln) amidotransferase subunit B: gatB (HELPY_0713); aspartyl-tRNA(Asn)/glutamyl-tRNA(Gln) amidotransferase subunit C: gatC (HELPY_0962).
- L-Glutamyl-tRNA(Gln) <=> L-Glutamate. ATP + L-Glutamate + tRNA(Gln) <=> AMP + Diphosphate + L-Glutamyl-tRNA(Gln) (R03651, EC 6.1.1.24). Catalysed by nondiscriminating glutamyl-tRNA synthetase: gltX2.
- 2',3'-Cyclic CMP <=> 3'-CMP. 2',3'-Cyclic CMP + H2O <=> 3'-CMP (R03929, EC 3.1.4.16). Catalysed by 2',3'-cyclic-nucleotide 2'-phosphodiesterase / 3'-nucleotidase: cpdB.
- 3'-CMP <=> Cytidine. 3'-CMP + H2O <=> Cytidine + Orthophosphate (R02370, EC 3.1.3.6). Catalysed by 2',3'-cyclic-nucleotide 2'-phosphodiesterase / 3'-nucleotidase: cpdB; 5'/3'-nucleotidase: surE.
- L-Selenocystathionine <=> Selenohomocysteine. L-Selenocystathionine + H2O <=> Selenohomocysteine + Ammonia + Pyruvate (R04941, EC 4.4.1.13). Catalysed by cysteine-S-conjugate beta-lyase: metB.
- L-Selenomethionine <=> Selenomethionyl-tRNA(Met). ATP + L-Selenomethionine + tRNA(Met) <=> AMP + Diphosphate + Selenomethionyl-tRNA(Met) (R04773, EC 6.1.1.10). Catalysed by methionyl-tRNA synthetase: metS (HELPY_1011).
- 2',3'-Cyclic GMP <=> Guanosine 3'-phosphate. 2',3'-Cyclic GMP + H2O <=> Guanosine 3'-phosphate (R05135, EC 3.1.4.16). Catalysed by 2',3'-cyclic-nucleotide 2'-phosphodiesterase / 3'-nucleotidase: cpdB.
- Guanosine 3'-phosphate <=> Guanosine. Guanosine 3'-phosphate + H2O <=> Guanosine + Orthophosphate (R02148, EC 3.1.3.6). Catalysed by 2',3'-cyclic-nucleotide 2'-phosphodiesterase / 3'-nucleotidase: cpdB; 5'/3'-nucleotidase: surE.
- (S)-2-Aminobutanoate <=> 2-Oxobutanoate. (S)-2-Aminobutanoate + 2-Oxoglutarate <=> 2-Oxobutanoate + L-Glutamate (R10991, EC 2.6.1.42). Catalysed by branched-chain amino acid aminotransferase: ilvE.
- H. pylori KDO2-lipid IVA <=> Stearoyl-KDO2-lipid IVA. Octadecanoyl-[acyl-carrier protein] + H. pylori KDO2-lipid IVA <=> Stearoyl-KDO2-lipid IVA + Acyl-carrier protein (R12193, EC 2.3.1.-). Catalysed by Kdo2-lipid IVA lauroyltransferase/acyltransferase: waaM.
- Acyl-[acyl-carrier protein] <=> Acyl phosphate. Acyl-[acyl-carrier protein] + Orthophosphate <=> Acyl phosphate + Acyl-carrier protein (R12240, EC 2.3.1.274). Catalysed by phosphate acyltransferase: plsX (HELPY_0204).
- Acyl-[acyl-carrier protein] + Malonyl-[acyl-carrier protein] <=> 3-Oxoacyl-[acyl-carrier protein] + CO2 + Acyl-carrier protein (R02768, EC 2.3.1.179). Catalysed by 3-oxoacyl-[acyl-carrier-protein] synthase II: fabF.

[Other genes on the map]
- fixN (HELPY_0147): cytochrome c oxidase cbb3-type subunit I [K00404; EC 7.1.1.9]
- fixO (HELPY_0149): cytochrome c oxidase cbb3-type subunit II [K00405]
- fixP (HELPY_0151): cytochrome c oxidase cbb3-type subunit III [K00406]
- fixQ (HELPY_0150): cytochrome c oxidase cbb3-type subunit IV [K00407]
- petA (HELPY_1543): ubiquinol-cytochrome c reductase iron-sulfur subunit [K00411; EC 7.1.1.8]
- petB (HELPY_1542): ubiquinol-cytochrome c reductase cytochrome b subunit [K00412]
- petC (HELPY_1541): ubiquinol-cytochrome c reductase cytochrome c1 subunit [K00413]
- atpB (HELPY_0526): F-type H+-transporting ATPase subunit a [K02108]
- atpF (HELPY_1108): F-type H+-transporting ATPase subunit b [K02109]
- atpX (HELPY_1109): F-type H+-transporting ATPase subunit b [K02109]
- atpE (HELPY_1188): F-type H+-transporting ATPase subunit c [K02110]
- atpA (HELPY_1106): F-type H+/Na+-transporting ATPase subunit alpha [K02111; EC 7.1.2.2, 7.2.2.1]
- atpD (HELPY_1104): F-type H+/Na+-transporting ATPase subunit beta [K02112; EC 7.1.2.2, 7.2.2.1]
- atpH (HELPY_1107): F-type H+-transporting ATPase subunit delta [K02113]
- atpC (HELPY_1103): F-type H+-transporting ATPase subunit epsilon [K02114]
- atpG (HELPY_1105): F-type H+-transporting ATPase subunit gamma [K02115]
- waaC (HELPY_0285): lipopolysaccharide heptosyltransferase I [K02841; EC 2.4.99.23]
- rfaF (HELPY_1163): lipopolysaccharide heptosyltransferase II [K02843; EC 2.4.99.24]
- rfaJ1 (HELPY_0163): UDP-glucose:(galactosyl)LPS alpha-1,2-glucosyltransferase [K03279; EC 2.4.1.58]
- HELPY_1384: UDP-glucose:(galactosyl)LPS alpha-1,2-glucosyltransferase [K03279; EC 2.4.1.58]
- pbp3 (HELPY_1559): Penicillin-binding protein 3 [K03587; EC 3.4.16.4]
- pbpA (HELPY_0775): Penicillin-binding protein 1 (Peptidoglycan glycosyltransferase) [K05366; EC 2.4.99.28, 3.4.16.4]
- pbp2 (HELPY_1568): Penicillin-binding protein PBP2 [K05515; EC 3.4.16.4]

[Modules complete in this genome]
- Cysteine biosynthesis, serine => cysteine (M00021)
- Shikimate pathway, phosphoenolpyruvate + erythrose-4P => chorismate (M00022)
- Tryptophan biosynthesis, chorismate => tryptophan (M00023)
- Adenine ribonucleotide biosynthesis, IMP => ADP,ATP (M00049)
- Guanine ribonucleotide biosynthesis, IMP => GDP,GTP (M00050)
- Pyrimidine ribonucleotide biosynthesis, UMP => UDP/UTP,CDP/CTP (M00052)
- Cytochrome c oxidase, cbb3-type (M00156)
- Deoxyribonucleotide biosynthesis, ADP/GDP/CDP/UDP => dATP/dGTP/dCTP/dUTP (M00053)
- CMP-KDO biosynthesis, ribulose-5P => CMP-KDO (M00063)
- ADP-LDmanHep biosynthesis, sedoheptulose-7P => ADP-LDmanHep (M00064)
- NADH:quinone oxidoreductase, prokaryotes (M00144)
- Citrate cycle, first carbon oxidation, oxaloacetate => 2-oxoglutarate (M00010)
- PRPP biosynthesis, ribose-5P => PRPP (M00005)
- Pentose phosphate pathway, non-oxidative phase, fructose-6P => ribose-5P (M00007)
- Entner-Doudoroff pathway, glucose-6P => glyceraldehyde-3P + pyruvate (M00008)
- Threonine biosynthesis, aspartate => homoserine => threonine (M00018)
- Coenzyme A biosynthesis, pantothenate => CoA (M00120)
- Heme biosynthesis, plants and bacteria, glutamate => heme (M00121)
- Biotin biosynthesis, pimeloyl-ACP/CoA => biotin (M00123)
- Cytochrome bc1 complex respiratory unit (M00151)
- UDP-Glc biosynthesis, Glc => UDP-Glc (M00549)
- F-type ATPase, prokaryotes and chloroplasts (M00157)
- Fatty acid biosynthesis, initiation (M00082)
- Fatty acid biosynthesis, elongation (M00083)
- Pyruvate oxidation, pyruvate => acetyl-CoA (M00307)
- Phosphatidylethanolamine (PE) biosynthesis, PA => PS => PE (M00093)
- Molybdenum cofactor biosynthesis, GTP => molybdenum cofactor (M00880)
- Pyrimidine deoxyribonucleotide biosynthesis, UDP => dTTP (M00938)
- Proline degradation, proline => glutamate (M00970)
- UDP-GlcNAc biosynthesis, prokaryotes, Fru-6P => UDP-GlcNAc (M00909)
- Thiamine salvage pathway, HMP/HET => TMP (M00899)
- UDP-MurNAc biosynthesis, Fru-6P => UDP-MurNAc (M00995)
- GDP-L-Fuc biosynthesis, GDP-Man => GDP-L-Fuc (M01016)
- PreQ1 biosynthesis, GTP => 7-Aminomethyl-7-deazaguanine (M00988)
